output_orthofinder_from_LF82 (PaulineGHG/aucomana): 3-hydroxypropanoate cycle
Organism: an organism or community that the file does not name
3 reactions and 4 genes.

reaction | equation | compartment | EC | gene rule | PMID
RXN0-5224: Carbonic anhydrase 2 | hydrogencarbonate + H+ <-> CO2 + H2O | cytosol | - | EC042_0125 | -
BIOTIN-CARBOXYL-RXN: biotin carboxylase | a [biotin carboxyl-carrier-protein dimer]-N6-biotinyl-L-lysine + hydrogencarbonate + ATP -> phosphate + a [carboxyl-carrier protein dimer]-N6-carboxybiotinyl-L-lysine + ADP + H+ | cytosol | - | EC042_3539 | -
RXN0-5055: acetyl-coenzyme A carboxylase carboxyl transferase | acetyl-CoA + a [carboxyl-carrier protein dimer]-N6-carboxybiotinyl-L-lysine -> malonyl-CoA + a [biotin carboxyl-carrier-protein dimer]-N6-biotinyl-L-lysine | cytosol | - | (EC042_2557) or (EC042_0183) or (EC042_3539) | -

Genes: EC042_3539, EC042_2557, EC042_0183, EC042_0125